One subsystem of AGORA2 Streptococcus agalactiae BSU108, a genome-scale metabolic model of Streptococcus agalactiae BSU108, version 2.01: 70 reactions and 50 genes.

1. 2,3-Cyclic UMP 3-nucleotidohydrolase, EC 3.1.4.16
   2,3-cyclic UMP(1-) + H2O → 3-UMP(2-) + H+  (cytosol)
   Genes: QOR44_RS09185 [WP_000033922.1] or SAG0109_RS115245

2. 2,3-Cyclic CMP 3-nucleotidohydrolase, EC 3.1.4.16
   2,3-Cyclic CMP + H2O → 3-cmp + H+  (cytosol)
   Genes: QOR44_RS09185 [WP_000033922.1] or SAG0109_RS115245

3. 2,3-Cyclic AMP 3-nucleotidohydrolase, EC 3.1.4.16
   2,3-Cyclic AMP + H2O → 3-AMP(2-) + H+  (cytosol)
   Genes: SAG0109_RS115245 or QOR44_RS09185 [WP_000033922.1]

4. 2,3-Cyclic GMP 3-nucleotidohydrolase, EC 3.1.4.16
   2,3-Cyclic GMP + H2O → 3-GMP + H+  (cytosol)
   Genes: SAG0109_RS115245 or QOR44_RS09185 [WP_000033922.1]

5. Adenylate Kinase, EC 2.7.4.3
   AMP + ATP ⇌ 2 ADP  (cytosol)
   Genes: 1154833.3.566_17.peg

6. Adentylate Kinase (GTP), EC 2.7.4.10, 2.7.4.4
   AMP + GTP ⇌ ADP + GDP  (cytosol)
   Genes: 1154833.3.566_17.peg

7. Adenylate Cyclase, EC 4.6.1.1
   ATP → 3,5-cyclic AMP(1-) + Diphosphate  (cytosol)
   Genes: (SAG0109_RS117670 or QOR44_RS05475 [WP_000149082.1]) or (SAG0109_RS117670 or QOR44_RS05475 [WP_000149082.1])

8. ADPribose Diphosphatase, EC 3.6.1.13
   ADPribose + H2O → AMP + 2 H+ + alpha-D-Ribose 5-phosphate  (cytosol)
   Genes: QOR44_RS07540 [WP_000344991.1] or SAG0109_RS116235

9. 3, 5-Bisphosphate Nucleotidase, EC 3.1.3.7, 3.1.3.97
   H2O + adenosine 3,5-bismonophosphate(4-) → AMP + phosphate  (cytosol)

10. ATPcytidine 5-Phosphotransferase, EC 2.7.1.213, 2.7.1.48
   ATP + Cytidine → ADP + CMP + H+  (cytosol)
   Genes: SAG0109_RS112995 or udk [WP_001227823.1]

11. cytidine kinase (GTP), EC 2.7.1.213, 2.7.1.48
   Cytidine + GTP → CMP + GDP + H+  (cytosol)
   Genes: SAG0109_RS112995 or udk [WP_001227823.1]

12. Cytidylate Kinase (CMP), EC 2.7.4.14, 2.7.4.25
   ATP + CMP ⇌ ADP + CDP  (cytosol)
   Genes: cmk [WP_001084720.1] or SAG0109_RS119110

13. adenylate kinase (CTP)
   AMP + CTP ⇌ ADP + CDP  (cytosol)
   Genes: 1154833.3.566_17.peg

14. Nucleoside-Diphosphate Kinase (ATP:CDP), EC 2.7.4.6
   ATP + CDP ⇌ ADP + CTP  (cytosol)
   Genes: SAG0109_RS113330 or ndk [WP_000438313.1]

15. ribonucleoside-triphosphate reductase (CTP), EC 1.17.4.2
   CTP + Reduced thioredoxin → dCTP + H2O + Oxidized thioredoxin  (cytosol)
   Genes: SAG0109_RS120540

16. adenylate kinase (dCTP)
   AMP + dCTP ⇌ ADP + dCDP  (cytosol)
   Genes: 1154833.3.566_17.peg

17. Cytidylate Kinase (dCMP), EC 2.7.4.13, 2.7.4.14, 2.7.4.25
   ATP + dCMP ⇌ ADP + dCDP  (cytosol)
   Genes: cmk [WP_001084720.1] or SAG0109_RS119110

18. Nucleoside-Diphosphate Kinase (ATP:dCDP), EC 2.7.4.6
   ATP + dCDP ⇌ ADP + dCTP  (cytosol)
   Genes: SAG0109_RS113330 or ndk [WP_000438313.1]

19. Ribonucleoside-Diphosphate Reductase (CDP), EC 1.17.4.1
   CDP + Reduced thioredoxin → dCDP + H2O + Oxidized thioredoxin  (cytosol)
   Genes: (SAG0109_RS112955 or SAG0109_RS120410) and (SAG0109_RS120400 or SAG0109_RS112960) and (SAG0109_RS115250 or SAG0109_RS120405)

20. Deoxyuridine Kinase (ATP:Deoxyuridine), EC 2.7.1.145, 2.7.1.21
   ATP + Deoxyuridine → ADP + dUMP + H+  (cytosol)
   Genes: QOR44_RS05390 [WP_000068109.1] or SAG0109_RS117585

21. Thymidylate Synthase, EC 2.1.1.45
   dUMP + 5,10-Methylenetetrahydrofolate → 7,8-Dihydrofolate + dTMP  (cytosol)
   Genes: 1154833.3.355_20.peg

22. DTMP Kinase, EC 2.7.4.12, 2.7.4.13, 2.7.4.9
   ATP + dTMP → ADP + dTDP  (cytosol)
   Genes: SAG0109_RS116395 or tmk [WP_000715591.1]

23. adenylate kinase (dTTP)
   AMP + dTTP ⇌ ADP + dTDP  (cytosol)
   Genes: 1154833.3.566_17.peg

24. Nucleoside-Diphosphate Kinase (ATP:dTDP), EC 2.7.4.6
   ATP + dTDP ⇌ ADP + dTTP  (cytosol)
   Genes: SAG0109_RS113330 or ndk [WP_000438313.1]

25. ATP:dUMP Phosphotransferase, EC 3.2.1.18
   ATP + dUMP ⇌ ADP + dUDP  (cytosol)
   Genes: (SAG0109_RS115845 or gmk [WP_000003861.1]) or tmk [WP_000715591.1]

26. adenylate kinase (dUTP)
   AMP + dUTP ⇌ ADP + dUDP  (cytosol)
   Genes: 1154833.3.566_17.peg

27. Nucleoside-Diphosphate Kinase (ATP:dUDP), EC 2.7.4.6
   ATP + dUDP ⇌ ADP + dUTP  (cytosol)
   Genes: SAG0109_RS113330 or ndk [WP_000438313.1]

28. Deoxyuridine Phosphorylase, EC 2.4.2.1, 2.4.2.2, 2.4.2.3, 2.4.2.4
   Deoxyuridine + phosphate ⇌ 2-Deoxy-D-ribose 1-phosphate + uracil  (cytosol)
   Genes: (SAG0109_RS118335 or SAG0109_RS118345) or (deoD [WP_000022113.1] or QOR44_RS05890 [WP_000173381.1] or WP_001866071.1)

29. Nucleoside-Diphosphate Kinase (ATP:GDP), EC 2.7.4.6
   ATP + GDP ⇌ ADP + GTP  (cytosol)
   Genes: SAG0109_RS113330 or ndk [WP_000438313.1]

30. Nucleoside-Diphosphate Kinase (ATP:DIDP), EC 2.7.4.6
   ATP + dIDP ⇌ ADP + dITP(4-)  (cytosol)
   Genes: ndk [WP_000438313.1]

31. Nucleoside-Diphosphate Kinase (ATP:UDP), EC 2.7.4.6
   ATP + UDP ⇌ ADP + UTP  (cytosol)
   Genes: 1154833.3.1638_16.peg

32. CTP Synthase (NH3), EC 6.3.4.2
   ATP + Ammonium + UTP → ADP + CTP + 2 H+ + phosphate  (cytosol)
   Genes: SAG0109_RS111285 or (SAG0109_RS111375 or QOR44_RS00890 [WP_000514044.1])

33. UTPcytidine 5-phosphotransferase, EC 2.7.1.48
   Cytidine + UTP → CMP + H+ + UDP  (cytosol)
   Genes: SAG0109_RS112995 or udk [WP_001227823.1]

34. ribonucleoside-triphosphate reductase (UTP), EC 1.17.4.2
   Reduced thioredoxin + UTP → dUTP + H2O + Oxidized thioredoxin  (cytosol)
   Genes: SAG0109_RS120540

35. Uridine triphosphate:AMP phosphotransferase, EC 2.7.4.10
   AMP + UTP ⇌ ADP + UDP  (cytosol)
   Genes: 1154833.3.566_17.peg

36. ATP:nucleoside-phosphate phosphotransferase
   ATP + Nucleoside phosphate ⇌ ADP + Nucleoside diphosphate  (cytosol)
   Genes: gmk [WP_000003861.1] or SAG0109_RS115845

37. 5-Nucleotidase (AMP), EC 3.1.3.5
   AMP + H2O → Adenosine + phosphate  (cytosol)
   Genes: SAG0109_RS119380

38. Adenosine Kinase, EC 2.7.1.20, 2.7.1.74
   Adenosine + ATP → ADP + AMP + H+  (cytosol)
   Genes: SAG0109_RS116045 or coaE [WP_000930246.1]

39. Purine-Nucleoside Phosphorylase (Adenosine), EC 2.4.2.1
   Adenosine + phosphate ⇌ Adenine + alpha-D-Ribose 1-phosphate  (cytosol)
   Genes: (SAG0109_RS118345 or SAG0109_RS118335) or (WP_001866071.1 or QOR44_RS05890 [WP_000173381.1] or deoD [WP_000022113.1])

40. Purine-Nucleoside Phosphorylase (Xanthosine), EC 2.4.2.-, 2.4.2.1
   phosphate + xanthosine ⇌ alpha-D-Ribose 1-phosphate + Xanthine  (cytosol)
   Genes: (SAG0109_RS118345 or SAG0109_RS118335) or (WP_001866071.1 or QOR44_RS05890 [WP_000173381.1] or deoD [WP_000022113.1])

41. Ribonucleoside-Diphosphate Reductase (ADP), EC 1.17.4.1
   ADP + Reduced thioredoxin → dADP + H2O + Oxidized thioredoxin  (cytosol)
   Genes: (SAG0109_RS112955 or SAG0109_RS120410) and (SAG0109_RS120405 or SAG0109_RS115250) and (SAG0109_RS120400 or SAG0109_RS112960)

42. adenylate kinase (dATP)
   AMP + dATP ⇌ ADP + dADP  (cytosol)
   Genes: 1154833.3.566_17.peg

43. guanylate kinase (GMPdATP), EC 2.7.4.8
   dATP + GMP ⇌ dADP + GDP  (cytosol)
   Genes: gmk [WP_000003861.1] or SAG0109_RS115845

44. Nucleoside-Diphosphate Kinase (ATP:dADP), EC 2.7.4.6
   ATP + dADP ⇌ ADP + dATP  (cytosol)
   Genes: SAG0109_RS113330 or ndk [WP_000438313.1]

45. ATP:AMP Phosphotransferase Ec:2.7.4.11
   ATP + dAMP(2-) ⇌ ADP + dADP  (cytosol)
   Genes: QOR44_RS00570 [WP_001050419.1] or SAG0109_RS118385

46. Ribonucleoside-Diphosphate Reductase (GDP), EC 1.17.4.1
   GDP + Reduced thioredoxin → dGDP + H2O + Oxidized thioredoxin  (cytosol)
   Genes: (SAG0109_RS120400 or SAG0109_RS112960) and (SAG0109_RS115250 or SAG0109_RS120405) and (SAG0109_RS120410 or SAG0109_RS112955)

47. adenylate kinase (dGTP)
   AMP + dGTP ⇌ ADP + dGDP  (cytosol)
   Genes: 1154833.3.566_17.peg

48. Deoxyguanylate Kinase (dGMP:ATP), EC 2.7.4.12, 2.7.4.13, 2.7.4.8
   ATP + dGMP ⇌ ADP + dGDP  (cytosol)
   Genes: (SAG0109_RS115845 or gmk [WP_000003861.1]) or (gmk [WP_000003861.1] or SAG0109_RS115845)

49. Nucleoside-Diphosphate Kinase (ATP:dGDP), EC 2.7.4.6
   ATP + dGDP ⇌ ADP + dGTP  (cytosol)
   Genes: SAG0109_RS113330 or ndk [WP_000438313.1]

50. Nucleoside triphosphate tripolyhydrolase, EC 3.1.5.1
   dGTP + H2O → Deoxyguanosine + triphosphate(5-)  (cytosol)
   Genes: SAG0109_RS111800

51. ATP:Deoxyguanosine 5-Phosphotransferase, EC 2.7.1.113
   ATP + Deoxyguanosine → ADP + dGMP + H+  (cytosol)
   Genes: (SAG0109_RS114960 and (SAG0109_RS114960 or QOR44_RS08895 [WP_000909522.1])) or SAG0109_RS114960

52. 5-Nucleotidase (dGMP), EC 3.1.3.5, 3.1.3.89
   dGMP + H2O → Deoxyguanosine + phosphate  (cytosol)
   Genes: SAG0109_RS119380

53. adenylate kinase (Inorganic triphosphate), EC 2.7.4.3
   AMP + triphosphate(5-) ⇌ ADP + Diphosphate  (cytosol)
   Genes: SAG0109_RS118385 or QOR44_RS00570 [WP_001050419.1]

54. Ribonucleoside-Diphosphate Reductase (UDP), EC 1.17.4.1
   Reduced thioredoxin + UDP → dUDP + H2O + Oxidized thioredoxin  (cytosol)
   Genes: (SAG0109_RS120405 or SAG0109_RS115250) and (SAG0109_RS112960 or SAG0109_RS120400) and (SAG0109_RS112955 or SAG0109_RS120410)

55. ribonucleoside-triphosphate reductase (ATP), EC 1.17.4.2
   ATP + Reduced thioredoxin → dATP + H2O + Oxidized thioredoxin  (cytosol)
   Genes: SAG0109_RS120540

56. ribonucleoside-triphosphate reductase (GTP), EC 1.17.4.2
   GTP + Reduced thioredoxin → dGTP + H2O + Oxidized thioredoxin  (cytosol)
   Genes: SAG0109_RS120540

57. Thymidine Kinase (ATP:Thymidine), EC 2.7.1.145, 2.7.1.21
   ATP + Thymidine → ADP + dTMP + H+  (cytosol)
   Genes: QOR44_RS05390 [WP_000068109.1] or SAG0109_RS117585

58. UMP Kinase, EC 2.7.4.14, 2.7.4.22, 2.7.4.4
   ATP + UMP ⇌ ADP + UDP  (cytosol)
   Genes: (SAG0109_RS118385 or QOR44_RS00570 [WP_001050419.1]) or (SAG0109_RS115845 or gmk [WP_000003861.1])

59. Adenylosuccinate Synthase, EC 6.3.4.4
   L-aspartate + GTP + IMP → N6-(1,2-Dicarboxyethyl)-AMP + GDP + 2 H+ + phosphate  (cytosol)
   Genes: 1154833.3.1302.peg

60. ITPcytidine 5-phosphotransferase, EC 2.7.4.14
   Cytidine + ITP(3-) → CMP + H+ + IDP(3-)  (cytosol)
   Genes: cmk [WP_001084720.1] or SAG0109_RS119110

61. Nucleoside-Diphosphate Kinase (ATP:IDP), EC 2.7.4.6
   ATP + IDP(3-) ⇌ ADP + ITP(3-)  (cytosol)
   Genes: SAG0109_RS113330 or ndk [WP_000438313.1]

62. Deoxyadenosine Deaminase, EC 3.5.4.4
   2-deoxyadenosine + H2O + H+ → Deoxyinosine + Ammonium  (cytosol)
   Genes: SAG0109_RS111925 or add [WP_000189647.1]

63. Deoxyadenosine Kinase, EC 2.7.1.145, 2.7.1.74, 2.7.1.76
   ATP + 2-deoxyadenosine → ADP + dAMP(2-) + H+  (cytosol)
   Genes: (SAG0109_RS114960 or QOR44_RS08895 [WP_000909522.1]) and SAG0109_RS114960

64. 5-Nucleotidase (dAMP), EC 3.1.3.5, 3.1.3.89
   dAMP(2-) + H2O → 2-deoxyadenosine + phosphate  (cytosol)
   Genes: SAG0109_RS119380

65. Guanylate Kinase (GMP:ATP), EC 2.7.4.8
   ATP + GMP ⇌ ADP + GDP  (cytosol)
   Genes: (SAG0109_RS115845 or gmk [WP_000003861.1]) or (SAG0109_RS115845 or gmk [WP_000003861.1])

66. GMP Reductase, EC 1.7.1.7
   GMP + 2 H+ + NADPH → IMP + NADP+ + Ammonium  (cytosol)
   Genes: 1154833.3.727.peg

67. IMP Dehydrogenase, EC 1.1.1.205
   H2O + IMP + NAD+ → H+ + NADH + Xanthosine 5-phosphate  (cytosol)
   Genes: 1154833.3.1574_19.peg

68. GMP Synthase, EC 6.3.5.2
   ATP + L-glutamine + H2O + Xanthosine 5-phosphate → AMP + L-glutamate + GMP + 2 H+ + Diphosphate  (cytosol)
   Genes: 1154833.3.42_17.peg

69. 5-Nucleotidase (GMP), EC 3.1.3.5
   GMP + H2O → Guanosine + phosphate  (cytosol)
   Genes: SAG0109_RS119380

70. 5-Nucleotidase (XMP), EC 3.1.3.5
   H2O + Xanthosine 5-phosphate → phosphate + xanthosine  (cytosol)
   Genes: SAG0109_RS119380

Genes: QOR44_RS09185, SAG0109_RS115245, 1154833.3.566_17.peg, SAG0109_RS118385, QOR44_RS00570, SAG0109_RS117670, QOR44_RS05475, SAG0109_RS116045, coaE, QOR44_RS07540, SAG0109_RS116235, 1154833.3.1302.peg, SAG0109_RS111285, SAG0109_RS111375, QOR44_RS00890, SAG0109_RS112995, udk, cmk, SAG0109_RS119110, SAG0109_RS111925, add, SAG0109_RS114960, QOR44_RS08895, SAG0109_RS115845, gmk, SAG0109_RS116395, tmk, QOR44_RS05390, SAG0109_RS117585, SAG0109_RS118335, SAG0109_RS118345, deoD, QOR44_RS05890, WP_001866071.1, 1154833.3.727.peg, 1154833.3.42_17.peg, 1154833.3.1574_19.peg, SAG0109_RS113330, ndk, 1154833.3.1638_16.peg, SAG0109_RS119380, SAG0109_RS111800, SAG0109_RS112955, SAG0109_RS120410, SAG0109_RS120405, SAG0109_RS115250, SAG0109_RS120400, SAG0109_RS112960, SAG0109_RS120540, 1154833.3.355_20.peg

Subsystem: Nucleotide interconversion